Metabolic pathways - Triplophysa rosa (part 9 of 14)
KEGG pathway tros01100
Organism: Triplophysa rosa (Eukaryotes > Animals > Fishes > Cypriniformes)
The steps and any description are KEGG's general ones. This genome's genes are matched to them by orthology.

Further reactions:
* Folate <=> Tetrahydrofolate. Tetrahydrofolate + 2 NADP+ <=> Folate + 2 NADPH + 2 H+ (R00940, EC 1.5.1.3). Catalysed by dihydrofolate reductase: zgc:153031, dhfr.
* Dihydrofolate <=> Folate. Dihydrofolate + NADP+ <=> Folate + NADPH + H+ (R02236, EC 1.5.1.3). Catalysed by dihydrofolate reductase: zgc:153031, dhfr.
* L-Methionine <=> 4-Methylthio-2-oxobutanoic acid. L-Methionine + H2O + Oxygen <=> 4-Methylthio-2-oxobutanoic acid + Ammonia + Hydrogen peroxide (R00648, EC 1.4.3.2). Catalysed by L-amino-acid oxidase: il4i1.
* Methanethiol <=> Hydrogen sulfide. Methanethiol + Oxygen + H2O <=> Hydrogen sulfide + Formaldehyde + Hydrogen peroxide (R01851, EC 1.8.3.4). Catalysed by methanethiol oxidase: selenbp1 (130558029).
* Thiosulfate <=> Sulfite. Thiosulfate + Cyanide ion <=> Sulfite + Thiocyanate (R01931, EC 2.8.1.1). Catalysed by thiosulfate/3-mercaptopyruvate sulfurtransferase: mpst.
* ADP <=> AMP. ADP + H2O <=> AMP + Orthophosphate (R00122, EC 3.6.1.5). Catalysed by apyrase: entpd8, entpd3, entpd1.
* AMP <=> Adenosine. ATP + Adenosine <=> ADP + AMP (R00185, EC 2.7.1.20). Catalysed by adenosine kinase: adka (130558860), adkb (130568796).
* Adenosine <=> Adenine. Adenosine + Orthophosphate <=> Adenine + alpha-D-Ribose 1-phosphate (R01561, EC 2.4.2.1). Catalysed by purine-nucleoside phosphorylase: pnp5b, pnp5a, pnp4b, pnp6, pnp4a; purine-nucleoside/S-methyl-5'-thioadenosine phosphorylase / adenosine deaminase: lacc1.
* AMP <=> Adenine. AMP + Diphosphate <=> Adenine + 5-Phospho-alpha-D-ribose 1-diphosphate (R00190, EC 2.4.2.7). Catalysed by adenine phosphoribosyltransferase: aprt (130559296).
* P1,P4-Bis(5'-adenosyl)tetraphosphate <=> ATP. P1,P4-Bis(5'-adenosyl)tetraphosphate + H2O <=> ATP + AMP (R00184, EC 3.6.1.17). Catalysed by bis(5'-nucleosidyl)-tetraphosphatase: nudt2 (130570408).
* ATP <=> AMP. ATP + H2O <=> AMP + Diphosphate (R00087, EC 3.6.1.9). Catalysed by ectonucleotide pyrophosphatase/phosphodiesterase family member 1/3: enpp1, 130567310.
* ATP <=> 3',5'-Cyclic AMP. ATP <=> 3',5'-Cyclic AMP + Diphosphate (R00089, EC 4.6.1.1). Catalysed by adenylate cyclase 1: 130554346, adcy1a; adenylate cyclase 2: adcy2a, adcy2b; adenylate cyclase 3: adcy3a, 130565735; adenylate cyclase 5: adcy5; adenylate cyclase 6: adcy6b, adcy6a; adenylate cyclase 7: adcy7; adenylate cyclase 8: adcy8, si:ch211-132f19.7, si:dkey-206f10.1; adenylate cyclase 9: adcy9a, adcy9b.
* 3',5'-Cyclic AMP <=> AMP. 3',5'-Cyclic AMP + H2O <=> AMP (R00191, EC 3.1.4.17, 3.1.4.53). Catalysed by cAMP-specific phosphodiesterase 4: 130546116, pde4bb (130553764), pde4ca (130553950), pde4ba (130557355), pde4a (130562294), pde4d (130567802), pde4cb (130571060); cGMP-inhibited 3',5'-cyclic phosphodiesterase B: pde3b; dual 3',5'-cyclic-AMP and -GMP phosphodiesterase 11: pde11a, pde11al; calcium/calmodulin-dependent 3',5'-cyclic nucleotide phosphodiesterase: pde1ca, pde1cb, pde1a; high affinity cAMP-specific 3',5'-cyclic phosphodiesterase 7: pde7a (130546823); high affinity cAMP-specific and IBMX-insensitive 3',5'-cyclic phosphodiesterase 8: pde8a (130562532), pde8b (130570714); cAMP and cAMP-inhibited cGMP 3',5'-cyclic phosphodiesterase 10: pde10a; cGMP-inhibited 3',5'-cyclic phosphodiesterase A: pde3a.
* dATP <=> dADP. dATP + Pyruvate <=> dADP + Phosphoenolpyruvate (R01138, EC 2.7.1.40). Catalysed by pyruvate kinase: 130551590, pkmb, pkma.
* dADP <=> dAMP. ATP + dAMP <=> ADP + dADP (R01547, EC 2.7.4.3). Catalysed by adenylate kinase: ak5l, ak8, ak5, ak4, ak7b, ak2, ak1; adenylate kinase: ak6; adenylate/nucleoside-diphosphate kinase: ak9.
* dAMP <=> Deoxyadenosine. dAMP + H2O <=> Deoxyadenosine + Orthophosphate (R02088, EC 3.1.3.5, 3.1.3.89). Catalysed by 5'-nucleotidase: 130546485, 130549910, 130551650, nt5c2b, nt5c2a, 130559346, 130559507, nt5c1ab, nt5c1aa, 130569349; 5'-deoxynucleotidase: hddc2; 5'-nucleotidase: nt5e.
* Deoxyadenosine <=> Deoxyinosine. Deoxyadenosine + H2O <=> Deoxyinosine + Ammonia (R02556, EC 3.5.4.4). Catalysed by adenosine deaminase: ada; adenosine deaminase CECR1: ada2b, ada2a.
* Deoxyadenosine <=> Adenine. Deoxyadenosine + Orthophosphate <=> Adenine + 2-Deoxy-D-ribose 1-phosphate (R02557, EC 2.4.2.1). Catalysed by purine-nucleoside phosphorylase: pnp5b, pnp5a, pnp4b, pnp6, pnp4a.
* dAMP <=> Deoxyadenosine. ATP + Deoxyadenosine <=> ADP + dAMP (R02089, EC 2.7.1.76). Catalysed by deoxycitidine/deoxyadenosine/deoxyguanosine kinase: zgc:110540, dck.
* Sulfite <=> Sulfate. Sulfite + Oxygen + H2O <=> Sulfate + Hydrogen peroxide (R00533, EC 1.8.3.1). Catalysed by sulfite oxidase: suox (130571679).
* Hydrogen sulfide <=> S-Sulfanylglutathione. Hydrogen sulfide + Glutathione + Quinone <=> S-Sulfanylglutathione + Hydroquinone (R11929, EC 1.8.5.8). Catalysed by eukaryotic sulfide quinone oxidoreductase: sqor (130551887).
* S-Sulfanylglutathione <=> Sulfite. S-Sulfanylglutathione + Oxygen + H2O <=> Glutathione + Sulfite (R08678, EC 1.13.11.18). Catalysed by sulfur dioxygenase: ethe1 (130558541).
* Cob(I)yrinate a,c diamide <=> Adenosyl cobyrinate a,c diamide. Cob(I)yrinate a,c diamide + ATP <=> Adenosyl cobyrinate a,c diamide + Triphosphate (R05220, EC 2.5.1.17). Catalysed by cob(I)alamin adenosyltransferase: mmab.
* 1-(5'-Phosphoribosyl)-5-amino-4-imidazolecarboxamide <=> 5-Amino-4-imidazolecarboxyamide. 1-(5'-Phosphoribosyl)-5-amino-4-imidazolecarboxamide + Diphosphate <=> 5-Amino-4-imidazolecarboxyamide + 5-Phospho-alpha-D-ribose 1-diphosphate (R04378, EC 2.4.2.7). Catalysed by adenine phosphoribosyltransferase: aprt.
* Hypoxanthine <=> Deoxyinosine. Deoxyinosine + Orthophosphate <=> Hypoxanthine + 2-Deoxy-D-ribose 1-phosphate (R02748, EC 2.4.2.1). Catalysed by purine-nucleoside phosphorylase: pnp5b, pnp5a, pnp4b, pnp6, pnp4a.
* IMP <=> Hypoxanthine. IMP + Diphosphate <=> Hypoxanthine + 5-Phospho-alpha-D-ribose 1-diphosphate (R01132, EC 2.4.2.8). Catalysed by hypoxanthine phosphoribosyltransferase: hprt1l, hprt1.
* IMP <=> GMP. IMP + Ammonia + NADP+ <=> GMP + NADPH + H+ (R01134, EC 1.7.1.7). Catalysed by GMP reductase: gmpr2 (130565386), gmpr (130566948).
* Dimethylallyl diphosphate <=> tRNA containing 6-isopentenyladenosine. Dimethylallyl diphosphate + tRNA adenine <=> Diphosphate + tRNA containing 6-isopentenyladenosine (R01122, EC 2.5.1.75). Catalysed by tRNA dimethylallyltransferase: trit1 (130566729).
* 3-Methyl-2-oxobutanoic acid <=> [Dihydrolipoyllysine-residue (2-methylpropanoyl)transferase] S-(2-methylpropanoyl)dihydrolipoyllysine. 3-Methyl-2-oxobutanoic acid + Enzyme N6-(lipoyl)lysine <=> [Dihydrolipoyllysine-residue (2-methylpropanoyl)transferase] S-(2-methylpropanoyl)dihydrolipoyllysine + CO2 (R01701, EC 1.2.4.4). Catalysed by 2-oxoisovalerate dehydrogenase E1 component subunit alpha: bckdha.
* 2-Oxobutanoate <=> 2-(alpha-Hydroxypropyl)thiamine diphosphate. 2-Oxobutanoate + Thiamin diphosphate <=> 2-(alpha-Hydroxypropyl)thiamine diphosphate + CO2 (R10996, EC 1.2.4.4). Catalysed by 2-oxoisovalerate dehydrogenase E1 component subunit alpha: bckdha.
* 2-(alpha-Hydroxypropyl)thiamine diphosphate <=> Enzyme N6-(S-propyldihydrolipoyl)lysine. 2-(alpha-Hydroxypropyl)thiamine diphosphate + Enzyme N6-(lipoyl)lysine <=> Enzyme N6-(S-propyldihydrolipoyl)lysine + Thiamin diphosphate (R10997, EC 1.2.4.4). Catalysed by 2-oxoisovalerate dehydrogenase E1 component subunit alpha: bckdha.
* (S)-3-Methyl-2-oxopentanoic acid <=> [Dihydrolipoyllysine-residue (2-methylpropanoyl)transferase] S-(2-methylbutanoyl)dihydrolipoyllysine. (S)-3-Methyl-2-oxopentanoic acid + Enzyme N6-(lipoyl)lysine <=> [Dihydrolipoyllysine-residue (2-methylpropanoyl)transferase] S-(2-methylbutanoyl)dihydrolipoyllysine + CO2 (R04225, EC 1.2.4.4). Catalysed by 2-oxoisovalerate dehydrogenase E1 component subunit alpha: bckdha.
* (S)-2-Methylbutanoyl-CoA <=> [Dihydrolipoyllysine-residue (2-methylpropanoyl)transferase] S-(2-methylbutanoyl)dihydrolipoyllysine. (S)-2-Methylbutanoyl-CoA + Enzyme N6-(dihydrolipoyl)lysine <=> CoA + [Dihydrolipoyllysine-residue (2-methylpropanoyl)transferase] S-(2-methylbutanoyl)dihydrolipoyllysine (R03174, EC 2.3.1.168). Catalysed by 2-oxoisovalerate dehydrogenase E2 component (dihydrolipoyl transacylase): dbt, 130554602.
* D-Fructose <=> D-Fructose 6-phosphate. ATP + D-Fructose <=> ADP + D-Fructose 6-phosphate (R00760, EC 2.7.1.1). Catalysed by hexokinase: hkdc1, hk1, hk2.
* D-Fructose <=> D-Fructose 1-phosphate. ATP + D-Fructose <=> ADP + D-Fructose 1-phosphate (R00866, EC 2.7.1.3). Catalysed by ketohexokinase: khk (130560510).
* D-Fructose 1-phosphate <=> Glycerone phosphate. D-Fructose 1-phosphate <=> Glycerone phosphate + D-Glyceraldehyde (R02568, EC 4.1.2.13). Catalysed by fructose-bisphosphate aldolase, class I: aldoaa, aldob, aldoca, aldocb.
* alpha-D-Glucose <=> beta-D-Glucose (R01602, EC 5.1.3.3). Catalysed by aldose 1-epimerase: galm.
* beta-D-Glucose <=> beta-D-Glucose 6-phosphate. ATP + beta-D-Glucose <=> ADP + beta-D-Glucose 6-phosphate (R01600, EC 2.7.1.1, 2.7.1.2). Catalysed by hexokinase: hkdc1, hk1, hk2; glucokinase: gck.
* beta-D-Glucose <=> beta-D-Glucose 6-phosphate. beta-D-Glucose + ADP <=> beta-D-Glucose 6-phosphate + AMP (R09086, EC 2.7.1.147). Catalysed by ADP-dependent glucokinase: adpgk, adpgk2.
* alpha-D-Glucose <=> Dextrin. Dextrin + H2O <=> D-Glucose + Dextrin (R01791, EC 3.2.1.3). Catalysed by maltase-glucoamylase: si (130562577).
* alpha-D-Glucose 6-phosphate <=> alpha-D-Glucose. alpha-D-Glucose 6-phosphate + H2O <=> alpha-D-Glucose + Orthophosphate (R01788, EC 3.1.3.9). Catalysed by glucose-6-phosphatase: g6pc1a.2 (130569210), g6pc1a.1 (130569300), g6pc3 (130569557).
* (Man)1 (Ser/Thr)1 <=> (GlcNAc)1 (Man)1 (Ser/Thr)1. UDP-N-acetyl-D-glucosamine + G13027 <=> UDP + G13026 (R07619, EC 2.4.1.-). Catalysed by beta-1,2-N-acetylglucosaminyltransferase: pomgnt1 (130557169).
* (GlcNAc)1 (Man)1 (Ser/Thr)1 <=> (GlcNAc)2 (Man)1 (Ser/Thr)1. UDP-N-acetyl-D-glucosamine + G13026 <=> UDP + G13028 (R07621, EC 2.4.1.-). Catalysed by mannosyl alpha-1,6-glycoprotein beta-1,6-N-acetyl-glucosaminyltransferase, isozyme B: mgat5b.
* CTP <=> CMP. CTP + H2O <=> CMP + Diphosphate (R00515, EC 3.6.1.9, 3.6.1.-). Catalysed by ectonucleotide pyrophosphatase/phosphodiesterase family member 1/3: enpp1, 130567310; putative bifunctional nucleoside triphosphate pyrophosphatase / methyltransferase: asmtl (130555987).
* CMP <=> Cytidine. CMP + H2O <=> Cytidine + Orthophosphate (R00511, EC 3.1.3.5, 3.1.3.91). Catalysed by 5'-nucleotidase: 130546485, 130549910, 130551650, nt5c2b, nt5c2a, 130559346, 130559507, nt5c1ab, nt5c1aa, 130569349; 5'-nucleotidase: nt5e; 7-methylguanosine nucleotidase: nt5c3a (130557539), 130567518.
* Cytidine <=> Uridine. Cytidine + H2O <=> Uridine + Ammonia (R01878, EC 3.5.4.5). Catalysed by cytidine deaminase: cdaa (130545134), zgc:103586 (130549868), cdab (130571722), 130571723.
* Malonate <=> Malonyl-CoA. ATP + Malonate + CoA <=> AMP + Diphosphate + Malonyl-CoA (R12300, EC 6.2.1.76, 6.2.1.-). Catalysed by malonyl-CoA/methylmalonyl-CoA synthetase: acsf3.
* Uracil <=> Pseudouridine 5'-phosphate. Uracil + D-Ribose 5-phosphate <=> Pseudouridine 5'-phosphate + H2O (R01055, EC 4.2.1.70). Catalysed by pseudouridylate synthase / pseudouridine kinase: zgc:136858 (130551949).
* CMP <=> Cytidine. ATP + Cytidine <=> ADP + CMP (R00513, EC 2.7.1.48). Catalysed by uridine kinase: uck2b (130554691), si:ch211-243j20.2 (130566123), uck2a (130567956), uckl1a (130568337), uck1 (130570132), uckl1b (130571764).
* CMP <=> Cytidine. UTP + Cytidine <=> UDP + CMP (R00516). Catalysed by uridine kinase: uck2b, si:ch211-243j20.2, uck2a, uckl1a, uck1, uckl1b.
* CMP <=> Cytidine. GTP + Cytidine <=> GDP + CMP (R00517, EC 2.7.1.48). Catalysed by uridine kinase: uck2b, si:ch211-243j20.2, uck2a, uckl1a, uck1, uckl1b.
* CMP <=> Cytidine. dATP + Cytidine <=> dADP + CMP (R01548). Catalysed by uridine kinase: uck2b, si:ch211-243j20.2, uck2a, uckl1a, uck1, uckl1b.
* CMP <=> Cytidine. dGTP + Cytidine <=> dGDP + CMP (R02091). Catalysed by uridine kinase: uck2b, si:ch211-243j20.2, uck2a, uckl1a, uck1, uckl1b.
* CMP <=> Cytidine. dCTP + Cytidine <=> dCDP + CMP (R02371). Catalysed by uridine kinase: uck2b, si:ch211-243j20.2, uck2a, uckl1a, uck1, uckl1b.
* CMP <=> Cytidine. dUTP + Cytidine <=> dUDP + CMP (R02372). Catalysed by uridine kinase: uck2b, si:ch211-243j20.2, uck2a, uckl1a, uck1, uckl1b.
* CTP <=> CDP. CTP + H2O <=> CDP + Orthophosphate (R00569, EC 3.6.1.5). Catalysed by apyrase: entpd8, entpd3, entpd1.
* CDP <=> CMP. ATP + CMP <=> ADP + CDP (R00512, EC 2.7.4.14). Catalysed by UMP-CMP kinase: cmpk1; UMP-CMP kinase 2, mitochondrial: cmpk2.
* CDP <=> CMP. CDP + H2O <=> CMP + Orthophosphate (R00514, EC 3.6.1.5). Catalysed by apyrase: entpd8, entpd3, entpd1.
* dCTP <=> dCMP. dCTP + H2O <=> dCMP + Diphosphate (R01668, EC 3.6.1.12). Catalysed by dCTP diphosphatase: dctpp1 (130553108).
* UTP <=> UDP. UTP + H2O <=> UDP + Orthophosphate (R00159, EC 3.6.1.5). Catalysed by apyrase: entpd8, entpd3, entpd1.
* dUDP <=> dUMP. ATP + dUMP <=> ADP + dUDP (R02098, EC 2.7.4.9). Catalysed by dTMP kinase: dtymk.
* dUMP <=> dCMP. dCMP + H2O <=> dUMP + Ammonia (R01663, EC 3.5.4.12). Catalysed by dCMP deaminase: dctd (130552416).
* L-Lysine + Biotin <=> Biocytin. Biocytin + H2O <=> Biotin + L-Lysine (R01077, EC 3.5.1.12). Catalysed by biotinidase: btd (130567364).
* D-Proline <=> 1-Pyrroline-2-carboxylate. D-Proline + Oxygen <=> 1-Pyrroline-2-carboxylate + Hydrogen peroxide (R02894, EC 1.4.3.3). Catalysed by D-amino-acid oxidase: 130564729, 130564745.
* Cadaverine <=> 5-Aminopentanal. Cadaverine + H2O + Oxygen <=> 5-Aminopentanal + Ammonia + Hydrogen peroxide (R06740, EC 1.4.3.21). Catalysed by primary-amine oxidase: aoc2 (130561519).
* (S)-2,3,4,5-Tetrahydropyridine-2-carboxylate <=> L-Pipecolate. L-Pipecolate + Oxygen <=> (S)-2,3,4,5-Tetrahydropyridine-2-carboxylate + Hydrogen peroxide (R02204, EC 1.5.3.7). Catalysed by sarcosine oxidase / L-pipecolate oxidase: pipox.
* D-Serine <=> Pyruvate. D-Serine <=> Pyruvate + Ammonia (R00221, EC 4.3.1.18). Catalysed by D-serine ammonia-lyase: zgc:162816 (130571202).
* L-Serine <=> Dehydroalanine. L-Serine <=> Dehydroalanine + H2O (R00590, EC 4.3.1.17). Catalysed by L-serine/L-threonine ammonia-lyase: 130560317, sdsl.
* L-Serine <=> L-Cysteine. L-Serine + Hydrogen sulfide <=> L-Cysteine + H2O (R00891, EC 4.2.1.22). Catalysed by cystathionine beta-synthase: cbsb.
* L-Serine <=> 5,10-Methylenetetrahydromethanopterin. L-Serine + 5,6,7,8-Tetrahydromethanopterin <=> 5,10-Methylenetetrahydromethanopterin + Glycine + H2O (R09099, EC 2.1.2.1). Catalysed by glycine hydroxymethyltransferase: 130548559, shmt2, shmt1.
* UDP-N-acetyl-alpha-D-glucosamine <=> Chitin. UDP-N-acetyl-alpha-D-glucosamine + Chitin <=> UDP + Chitin (R02335, EC 2.4.1.16). Catalysed by chitin synthase: chs1 (130559656), 130562592, 130563277.
* Chitin <=> N-Acetyl-D-glucosamine. Chitin + H2O <=> N-Acetyl-D-glucosamine + Chitin (R01206, EC 3.2.1.14). Catalysed by chitinase: 130550605, 130551077, chia.2 (130571245), chia.1 (130571305), ovgp1 (130571550), 130571644, 130571645, 130571647, 130571867.
* N-Acetyl-D-glucosamine <=> N-Acetyl-D-mannosamine (R01207, EC 5.1.3.8). Catalysed by N-acylglucosamine 2-epimerase: renbp (130567801).
* Chitin <=> Chitobiose. Chitin + H2O <=> Chitobiose + Chitin (R02334, EC 3.2.1.14). Catalysed by chitinase: 130550605, 130551077, chia.2, chia.1, ovgp1, 130571644, 130571645, 130571647, 130571867.
* Chitobiose <=> N-Acetyl-D-glucosamine. Chitobiose + H2O <=> 2 N-Acetyl-D-glucosamine (R00022, EC 3.2.1.52). Catalysed by hexosaminidase: hexa, hexb.
* Uroporphyrinogen I <=> Coproporphyrinogen I. Uroporphyrinogen I <=> Coproporphyrinogen I + 4 CO2 (R04972, EC 4.1.1.37). Catalysed by uroporphyrinogen decarboxylase: urod.
* Heme <=> Biliverdin. Heme + 3 [Reduced NADPH---hemoprotein reductase] + 3 Oxygen <=> Biliverdin + CO + Fe2+ + 3 [Oxidized NADPH---hemoprotein reductase] + 3 H2O (R00311, EC 1.14.14.18). Catalysed by heme oxygenase 1: 130557391, hmox1a (130562240); heme oxygenase 2: hmox2a (130549016), hmox2b (130560990).
* Heme <=> Heme O. Heme + H2O + trans,trans-Farnesyl diphosphate <=> Heme O + Diphosphate (R07411, EC 2.5.1.141). Catalysed by heme o synthase: cox10 (130568869).
* Heme O <=> Heme A. Heme O + H2O + 2 Acceptor <=> Heme A + 2 Reduced acceptor (R07412, EC 1.17.99.9). Catalysed by heme a synthase: 130559576, cox15 (130559579).
* L-Proline <=> Hydroxyproline. L-Proline + 2-Oxoglutarate + Oxygen <=> Hydroxyproline + Succinate + CO2 (R01252, EC 1.14.11.2). Catalysed by prolyl 4-hydroxylase: 130555029, 130555041, 130555042, p4ha1b (130560418), p4ha3 (130565276), p4ha1a (130569101), p4ha2 (130569716).
* Hydroxyproline <=> L-1-Pyrroline-3-hydroxy-5-carboxylate. Hydroxyproline + NAD+ <=> L-1-Pyrroline-3-hydroxy-5-carboxylate + NADH + H+ (R03291, EC 1.5.1.2). Catalysed by pyrroline-5-carboxylate reductase: 130549853, pycr3, pycr1b.
* Hydroxyproline <=> L-1-Pyrroline-3-hydroxy-5-carboxylate. Hydroxyproline + NADP+ <=> L-1-Pyrroline-3-hydroxy-5-carboxylate + NADPH + H+ (R03293, EC 1.5.1.2). Catalysed by pyrroline-5-carboxylate reductase: 130549853, pycr3, pycr1b.
* Hydroxyproline <=> L-1-Pyrroline-3-hydroxy-5-carboxylate. Hydroxyproline + Quinone <=> L-1-Pyrroline-3-hydroxy-5-carboxylate + Hydroquinone (R03295, EC 1.5.5.3). Catalysed by hydroxyproline dehydrogenase: prodh2 (130568787).
* alpha-D-Ribose 1-phosphate <=> D-Ribose 5-phosphate (R01057, EC 5.4.2.2, 5.4.2.7). Catalysed by phosphoglucomutase: 130554382, pgm1; phosphoglucomutase / phosphopentomutase: pgm2.
* UMP <=> UTP. UTP + H2O <=> UMP + Diphosphate (R00662, EC 3.6.1.9, 3.6.1.-). Catalysed by ectonucleotide pyrophosphatase/phosphodiesterase family member 1/3: enpp1, 130567310; putative bifunctional nucleoside triphosphate pyrophosphatase / methyltransferase: asmtl.
* UMP <=> Uridine. UMP + H2O <=> Uridine + Orthophosphate (R00963, EC 3.1.3.5). Catalysed by 5'-nucleotidase: 130546485, 130549910, 130551650, nt5c2b, nt5c2a, 130559346, 130559507, nt5c1ab, nt5c1aa, 130569349; 5'-nucleotidase: nt5e.
* UMP <=> Uridine. UTP + Uridine <=> UDP + UMP (R00967). Catalysed by uridine kinase: uck2b, si:ch211-243j20.2, uck2a, uckl1a, uck1, uckl1b.
* UMP <=> Uridine. GTP + Uridine <=> GDP + UMP (R00968, EC 2.7.1.48). Catalysed by uridine kinase: uck2b, si:ch211-243j20.2, uck2a, uckl1a, uck1, uckl1b.
* UMP <=> Uridine. ITP + Uridine <=> IDP + UMP (R00970). Catalysed by uridine kinase: uck2b, si:ch211-243j20.2, uck2a, uckl1a, uck1, uckl1b.
* UMP <=> Uridine. dGTP + Uridine <=> dGDP + UMP (R01880). Catalysed by uridine kinase: uck2b, si:ch211-243j20.2, uck2a, uckl1a, uck1, uckl1b.
* UMP <=> Uridine. dTTP + Uridine <=> dTDP + UMP (R02097). Catalysed by uridine kinase: uck2b, si:ch211-243j20.2, uck2a, uckl1a, uck1, uckl1b.
* UMP <=> Uridine. dCTP + Uridine <=> dCDP + UMP (R02327). Catalysed by uridine kinase: uck2b, si:ch211-243j20.2, uck2a, uckl1a, uck1, uckl1b.
* UMP <=> Uridine. dUTP + Uridine <=> dUDP + UMP (R02332). Catalysed by uridine kinase: uck2b, si:ch211-243j20.2, uck2a, uckl1a, uck1, uckl1b.
* Riboflavin <=> FMN. FMN + H2O <=> Riboflavin + Orthophosphate (R00548, EC 3.1.3.2). Catalysed by tartrate-resistant acid phosphatase type 5: acp5b (130547087), acp5a (130556915); low molecular weight phosphotyrosine protein phosphatase: acp1; lysosomal acid phosphatase: acp2 (130556125).
* FAD <=> FMN. FAD + H2O <=> AMP + FMN (R00160, EC 3.6.1.9). Catalysed by ectonucleotide pyrophosphatase/phosphodiesterase family member 1/3: enpp1, 130567310.
* Thiamin diphosphate <=> Thiamin monophosphate. Thiamin diphosphate + H2O <=> Thiamin monophosphate + Orthophosphate (R00615, EC 3.6.1.15). Catalysed by nucleoside-triphosphatase: ntpcr.
* Thiamin diphosphate <=> Thiamin triphosphate. Thiamin triphosphate + H2O <=> Thiamin diphosphate + Orthophosphate (R00618, EC 3.6.1.28). Catalysed by thiamine-triphosphatase: thtpa (130547138).
* Thiamin diphosphate <=> Thiamin triphosphate. Thiamin diphosphate + ADP <=> Thiamin triphosphate + AMP (R11319, EC 2.7.4.3). Catalysed by adenylate kinase: ak5l, ak8, ak5, ak4, ak7b, ak2, ak1.
* 1-Phosphatidyl-D-myo-inositol <=> Inositol 1-phosphate. 1-Phosphatidyl-D-myo-inositol + H2O <=> Inositol 1-phosphate + 1,2-Diacyl-sn-glycerol (R03332, EC 3.1.4.11). Catalysed by phosphatidylinositol phospholipase C, gamma-1: plcg1; phosphatidylinositol phospholipase C, delta: plcd1a, plcd4a, plcd1b, plcd4b, plcd3a, plcd3b; phosphatidylinositol phospholipase C, beta: plcb3, plcb2, 130560164, plcb4a, plcb4b, 130565581; phosphatidylinositol phospholipase C, gamma-2: plcg2; phosphatidylinositol phospholipase C, epsilon: plce1; phosphatidylinositol phospholipase C, eta: plch2a, plch1, plch2b.
* Inositol 1-phosphate <=> myo-Inositol. Inositol 1-phosphate + H2O <=> myo-Inositol + Orthophosphate (R01185, EC 3.1.3.25). Catalysed by myo-inositol-1(or 4)-monophosphatase: impa2, impa1.
* myo-Inositol + CDP-diacylglycerol <=> 1-Phosphatidyl-D-myo-inositol. CDP-diacylglycerol + myo-Inositol <=> CMP + 1-Phosphatidyl-D-myo-inositol (R01802, EC 2.7.8.11). Catalysed by CDP-diacylglycerol--inositol 3-phosphatidyltransferase: cdipt (130562055).
* 1-Phosphatidyl-D-myo-inositol <=> 1-Phosphatidyl-1D-myo-inositol 3-phosphate. ATP + 1-Phosphatidyl-D-myo-inositol <=> ADP + 1-Phosphatidyl-1D-myo-inositol 3-phosphate (R03362, EC 2.7.1.137, 2.7.1.154). Catalysed by phosphatidylinositol 3-kinase: pik3c3 (130557740); phosphatidylinositol-4-phosphate 3-kinase: pik3c2a (130562650), pik3c2b (130571143).
* 1-Phosphatidyl-D-myo-inositol <=> 1-Phosphatidyl-1D-myo-inositol 3-phosphate. 1-Phosphatidyl-1D-myo-inositol 3-phosphate + H2O <=> 1-Phosphatidyl-D-myo-inositol + Orthophosphate (R03363, EC 3.1.3.64, 3.1.3.67). Catalysed by myotubularin: mtm1 (130559407); phosphatidylinositol-3,4,5-trisphosphate 3-phosphatase and dual-specificity protein phosphatase PTEN: ptena (130560155), ptenb (130569141).
* 1-Phosphatidyl-D-myo-inositol <=> 1-Phosphatidyl-1D-myo-inositol 4-phosphate. 1-Phosphatidyl-1D-myo-inositol 4-phosphate + H2O <=> 1-Phosphatidyl-D-myo-inositol + Orthophosphate (R11680, EC 3.1.3.-). Catalysed by phosphatidylinositol 4-phosphatase: sacm1lb (130558039), sacm1la (130567248); phosphatidylinositol 4-phosphatase: inpp5f (130559050).
* 1-Phosphatidyl-1D-myo-inositol 4-phosphate <=> 1-Phosphatidyl-D-myo-inositol 4,5-bisphosphate. 1-Phosphatidyl-D-myo-inositol 4,5-bisphosphate + H2O <=> 1-Phosphatidyl-1D-myo-inositol 4-phosphate + Orthophosphate (R04404, EC 3.1.3.36). Catalysed by inositol polyphosphate 5-phosphatase INPP5B/F: inpp5b (130557921), ocrl (130563677); inositol polyphosphate 5-phosphatase INPP5E: inpp5e (130547052); synaptojanin: synj1 (130545862).
* 1-Phosphatidyl-1D-myo-inositol 4-phosphate <=> 1-Phosphatidyl-1D-myo-inositol 3,4-bisphosphate. ATP + 1-Phosphatidyl-1D-myo-inositol 4-phosphate <=> ADP + 1-Phosphatidyl-1D-myo-inositol 3,4-bisphosphate (R05795, EC 2.7.1.154). Catalysed by phosphatidylinositol-4-phosphate 3-kinase: pik3c2a, pik3c2b.
* 1-Phosphatidyl-1D-myo-inositol 3,4-bisphosphate <=> 1-Phosphatidyl-1D-myo-inositol 3-phosphate. 1-Phosphatidyl-1D-myo-inositol 3,4-bisphosphate + H2O <=> 1-Phosphatidyl-1D-myo-inositol 3-phosphate + Orthophosphate (R07299, EC 3.1.3.66). Catalysed by inositol polyphosphate-4-phosphatase: inpp4b, inpp4aa, inpp4ab.
* (GlcN)1 (Ino(acyl)-P)1 (Man)4 (EtN)1 (P)1 <=> (GlcN)1 (Ino(acyl)-P)1 (Man)4 (EtN)2 (P)2. Phosphatidylethanolamine + G00140 <=> 1,2-Diacyl-sn-glycerol + G00141 (R05923, EC 2.7.-.-). Catalysed by GPI ethanolamine phosphate transferase 2/3 subunit F: pigf; GPI ethanolamine phosphate transferase 3 subunit O: pigo.
* (GlcN)1 (Ino(acyl)-P)1 (Man)4 (EtN)2 (P)2 <=> (GlcN)1 (Ino(acyl)-P)1 (Man)4 (EtN)3 (P)3. Phosphatidylethanolamine + G00141 <=> 1,2-Diacyl-sn-glycerol + G00151 (R05924, EC 2.7.-.-). Catalysed by GPI ethanolamine phosphate transferase 2/3 subunit F: pigf; ethanolamine phosphate transferase 2 subunit G: pigg.
* Menaquinone <=> Menaquinol. Menaquinone + H+ + NADH <=> Menaquinol + NAD+ (R02964, EC 1.6.5.2). Catalysed by NAD(P)H dehydrogenase (quinone): nqo1 (130551532).
* 2-Polyprenyl-6-methoxyphenol <=> 2-Polyprenyl-6-methoxy-1,4-benzoquinone. 2-Polyprenyl-6-methoxyphenol + Oxygen <=> 2-Polyprenyl-6-methoxy-1,4-benzoquinone + H2O (R08773, EC 1.14.13.-). Catalysed by 4-hydroxy-3-polyprenylbenzoate 5-hydroxylase / 2-methoxy-6-polyprenylphenol 4-hydroxylase: coq6.
* 2-Polyprenyl-6-methoxy-1,4-benzoquinone <=> 2-Polyprenyl-3-methyl-6-methoxy-1,4-benzoquinone. 2-Polyprenyl-6-methoxy-1,4-benzoquinone + S-Adenosyl-L-methionine <=> 2-Polyprenyl-3-methyl-6-methoxy-1,4-benzoquinone + S-Adenosyl-L-homocysteine (R08774). Catalysed by 2-methoxy-6-polyprenyl-1,4-benzoquinol methylase: coq5.
* 2-Polyprenyl-3-methyl-6-methoxy-1,4-benzoquinone <=> 2-Polyprenyl-3-methyl-5-hydroxy-6-methoxy-1,4-benzoquinone. 2-Polyprenyl-3-methyl-6-methoxy-1,4-benzoquinone + Reduced acceptor + Oxygen <=> 2-Polyprenyl-3-methyl-5-hydroxy-6-methoxy-1,4-benzoquinone + Acceptor + H2O (R08775, EC 1.14.13.-). Catalysed by 3-demethoxyubiquinol 3-hydroxylase: coq7.
* L-Homocysteine <=> L-Methionine. S-Methyl-L-methionine + L-Homocysteine <=> 2 L-Methionine (R11063, EC 2.1.1.10). Catalysed by homocysteine S-methyltransferase: zgc:172121 (130556498).
* UDP-glucose <=> D-Glucose 1-phosphate. UDP-glucose + H2O <=> UMP + D-Glucose 1-phosphate (R00287, EC 3.6.1.9). Catalysed by ectonucleotide pyrophosphatase/phosphodiesterase family member 1/3: enpp1, 130567310.
* Sucrose <=> D-Glucose + D-Fructose. Sucrose + H2O <=> D-Fructose + D-Glucose (R00801, EC 3.2.1.20). Catalysed by maltase-glucoamylase: si; lysosomal alpha-glucosidase: gaa2 (130553631), gaa (130561401); neutral alpha-glucosidase C: ganc (130560048).
* D-Glucose 1-phosphate <=> alpha-D-Glucose 1,6-bisphosphate. 3-Phospho-D-glyceroyl phosphate + D-Glucose 1-phosphate <=> 3-Phospho-D-glycerate + alpha-D-Glucose 1,6-bisphosphate (R01660, EC 2.7.1.106). Catalysed by glucose-1,6-bisphosphate synthase: pgm2l1 (130565210).
* alpha,alpha-Trehalose <=> D-Glucose. alpha,alpha-Trehalose + H2O <=> 2 D-Glucose (R00010, EC 3.2.1.28). Catalysed by alpha,alpha-trehalase: treh (130562792).
* Cellobiose <=> D-Glucose. Cellobiose + H2O <=> 2 D-Glucose (R00306, EC 3.2.1.21). Catalysed by beta-glucosidase: gba3.
* Cellodextrin <=> Cellobiose. Cellodextrin + (n-2) H2O <=> (n-2) D-Glucose + Cellobiose (R02887, EC 3.2.1.21). Catalysed by beta-glucosidase: gba3.
* beta-D-Glucoside <=> D-Glucose. beta-D-Glucoside + H2O <=> D-Glucose + ROH (R03527, EC 3.2.1.21). Catalysed by beta-glucosidase: gba3.
* UDP-glucuronate <=> D-Glucuronate. UDP-glucuronate + H2O <=> UDP + D-Glucuronate (R08615, EC 2.4.1.17). Catalysed by glucuronosyltransferase: ugt5d1, 130546753, 130548648, 130551568, 130551569, ugt5a1, 130551710, 130552493, 130552494, 130552495, 130552533, 130555252, 130555585, 130555586, 130555587, 130555588, 130560119, ugt5f1, 130565042, 130566538, ugt5e1, ugt1b1, 130571114, 130571653.
* D-Glucuronolactone <=> D-Glucarate. D-Glucuronolactone + NAD+ + 2 H2O <=> D-Glucarate + NADH + H+ (R02957, EC 1.2.1.3). Catalysed by aldehyde dehydrogenase (NAD+): 130553804, aldh16a1, 130562496, aldh3a2a, aldh3a1, 130568833, aldh3a2b, 130570254; aldehyde dehydrogenase family 9 member A1: aldh9a1b, 130568025; aldehyde dehydrogenase family 7 member A1: aldh7a1.
* L-Arabitol <=> L-Arabinose. L-Arabitol + NAD+ <=> L-Arabinose + NADH + H+ (R01758, EC 1.1.1.21). Catalysed by aldehyde reductase: akr1b1.2 (130547577).
* L-Arabitol <=> L-Arabinose. L-Arabitol + NADP+ <=> L-Arabinose + NADPH + H+ (R01759, EC 1.1.1.21). Catalysed by aldehyde reductase: akr1b1.2.
* (GlcNAc)3 (Man)3 (Asn)1 <=> (GlcNAc)3 (LFuc)1 (Man)3 (Asn)1. GDP-L-fucose + G00014 <=> GDP + G10770 (R09319, EC 2.4.1.68). Catalysed by glycoprotein 6-alpha-L-fucosyltransferase: fut8a, fut8b.
* (Gal)1 (GlcNAc)3 (LFuc)1 (Man)3 (Asn)1 <=> (Gal)1 (GlcNAc)2 (LFuc)1 (Man)3 (Asn)1. G13057 + H2O <=> N-Acetyl-D-glucosamine + G13058 (R09323, EC 3.2.1.52). Catalysed by hexosaminidase: zgc:113333 (130562216), hexd (130569242).
